Path2Models BMID000000141990: Reactions with no subsystem (part 1 of 8)
Organism: Rhodococcus erythropolis (strain PR4 / NBRC 100887)
945 reactions and 960 genes.

- CoA + ATP + 3-hydroxypropanoate ⇌ 3-hydroxypropanoyl-CoA(4-) + ADP + phosphate in the intracellular. R03157 (EC 3.1.2.4, 6.2.1.-), encoded by RER_46680. KEGG R03157.
- H2O + a nitrile ⇌ aldoxime in the intracellular. Acetaldehyde oxime hydro-lyase (EC 4.99.1.5), encoded by RER_59190. KEGG R02827.
- H(+) + 3-methyl-2-oxobutanoate + Enzyme N6-(lipoyl)lysine ⇌ CO(2) + [Dihydrolipoyllysine-residue (2-methylpropanoyl)transferase] S-(2-methylpropanoyl)dihydrolipoyllysine in the intracellular. 3-methyl-2-oxobutanoate:[dihydrolipoyllysine-residue (2-methylpropanoyl)transferase] lipoyllysine 2-oxidoreductase (decarboxylating, acceptor-2-methylpropanoylating) (EC 1.2.4.4), encoded by RER_04420. KEGG R01701.
- H(+) + (S)-3-methyl-2-oxovalerate + Enzyme N6-(lipoyl)lysine ⇌ CO(2) + [Dihydrolipoyllysine-residue (2-methylpropanoyl)transferase] S-(2-methylbutanoyl)dihydrolipoyllysine in the intracellular. (S)-3-Methyl-2-oxopentanoate:[dihydrolipoyllysine-residue (2-methylpropanoyl)transferase] lipoyllysine 2-oxidoreductase (decarboxylating, acceptor-2-methylpropanoylating) (EC 1.2.4.4), encoded by RER_04420. KEGG R04225.
- H(+) + 4-methyl-2-oxopentanoate + Enzyme N6-(lipoyl)lysine ⇌ CO(2) + [Dihydrolipoyllysine-residue (2-methylpropanoyl)transferase] S-(3-methylbutanoyl)dihydrolipoyllysine in the intracellular. 4-methyl-2-oxopentanoate:[dihydrolipoyllysine-residue (2-methylpropanoyl)transferase] lipoyllysine 2-oxidoreductase (decarboxylating, acceptor-2-methylpropanoylating) (EC 1.2.4.4), encoded by RER_04420. KEGG R01702.
- CoA + pyruvate + NAD(+) ⇌ NADH(2-) + CO(2) + acetyl-CoA(4-) in the intracellular. pyruvate:NAD+ 2-oxidoreductase (CoA-acetylating) (EC 1.2.1.-, 1.2.1.51, 1.2.4.1, 1.8.1.4, 2.3.1.12), encoded by RER_00600 or RER_15390 or RER_20810 or RER_36700 or RER_39920 or RER_39930 or RER_39940 or RER_44440 or RER_45940 or RER_45950 or RER_45960 or RER_45970 or RER_59830 or RER_59840 or RER_59850 or RER_59860 or MetaCyc_GHDE_3569_MONOMER. KEGG R00209.
- acetyl-CoA(4-) + Carboxybiotin-carboxyl-carrier protein ⇌ malonyl-CoA(5-) + Holo-[carboxylase] in the intracellular. Acetyl-CoA:carbon-dioxide ligase (ADP-forming) (EC 6.4.1.2), encoded by RER_45670 or RER_58860 or RER_18310 or RER_21210. KEGG R04386.
- ATP + bicarbonate + Holo-[carboxylase] ⇌ Carboxybiotin-carboxyl-carrier protein + ADP + phosphate in the intracellular. biotin-carboxyl-carrier-protein:carbon-dioxide ligase (ADP-forming) (EC 6.3.4.14), encoded by RER_18310 or RER_21210 or RER_45670 or RER_58860. KEGG R04385.
- 5,6,7,8-tetrahydrosarcinapterin + acetyl-CoA(4-) ⇌ 5-methyltetrahydrosarcinapterin(4-) + CoA + carbon monoxide(1+) in the intracellular. Tetrahydrosarcinapterin + Acetyl-CoA <=> 5-Methyl-H4SPT + CoA + CO (EC 2.3.1.-), encoded by RER_58770 or RER_58780. KEGG R10219.
- CoA + 3-oxo-fatty acyl-CoA(4-) ⇌ acetyl-CoA(4-) + a 2,3,4-saturated fatty acyl CoA in the intracellular. MNXR61995_i (EC 2.3.1.16), encoded by MetaCyc_GHDE_211_MONOMER or MetaCyc_GHDE_245_MONOMER or MetaCyc_GHDE_800_MONOMER or MetaCyc_GHDE_1440_MONOMER or MetaCyc_GHDE_4560_MONOMER or MetaCyc_GHDE_4984_MONOMER or MetaCyc_GHDE_4993_MONOMER or MetaCyc_GHDE_5265_MONOMER or MetaCyc_GHDE_5554_MONOMER or MetaCyc_GHDE_5696_MONOMER or MetaCyc_GHDE_389_MONOMER or MetaCyc_GHDE_1139_MONOMER or MetaCyc_GHDE_2871_MONOMER or MetaCyc_GHDE_6468_MONOMER or MetaCyc_GHDE_6474_MONOMER.
- diphosphate(3-) + AMP + a 2,3,4-saturated fatty acyl CoA ⇌ CoA + ATP + a 2,3,4-saturated fatty acid in the intracellular. MNXR61858_i (EC 6.2.1.3), encoded by MetaCyc_GHDE_6466_MONOMER or MetaCyc_GHDE_6473_MONOMER or MetaCyc_GHDE_6389_MONOMER or MetaCyc_GHDE_6390_MONOMER or MetaCyc_GHDE_88_MONOMER or MetaCyc_GHDE_126_MONOMER or MetaCyc_GHDE_223_MONOMER or MetaCyc_GHDE_246_MONOMER or MetaCyc_GHDE_382_MONOMER or MetaCyc_GHDE_452_MONOMER or MetaCyc_GHDE_467_MONOMER or MetaCyc_GHDE_665_MONOMER or MetaCyc_GHDE_790_MONOMER or MetaCyc_GHDE_791_MONOMER or MetaCyc_GHDE_825_MONOMER or MetaCyc_GHDE_860_MONOMER or MetaCyc_GHDE_907_MONOMER or MetaCyc_GHDE_1401_MONOMER or MetaCyc_GHDE_1586_MONOMER or MetaCyc_GHDE_2263_MONOMER or MetaCyc_GHDE_2585_MONOMER or MetaCyc_GHDE_3316_MONOMER or MetaCyc_GHDE_4059_MONOMER or MetaCyc_GHDE_4151_MONOMER or MetaCyc_GHDE_4171_MONOMER or MetaCyc_GHDE_4229_MONOMER or MetaCyc_GHDE_4239_MONOMER or MetaCyc_GHDE_4391_MONOMER or MetaCyc_GHDE_4547_MONOMER or MetaCyc_GHDE_4556_MONOMER or MetaCyc_GHDE_4735_MONOMER or MetaCyc_GHDE_4754_MONOMER or MetaCyc_GHDE_4964_MONOMER or MetaCyc_GHDE_4972_MONOMER or MetaCyc_GHDE_4981_MONOMER or MetaCyc_GHDE_4985_MONOMER or MetaCyc_GHDE_4994_MONOMER or MetaCyc_GHDE_5073_MONOMER or MetaCyc_GHDE_5160_MONOMER or MetaCyc_GHDE_5161_MONOMER or MetaCyc_GHDE_5229_MONOMER or MetaCyc_GHDE_5244_MONOMER or MetaCyc_GHDE_5267_MONOMER or MetaCyc_GHDE_5274_MONOMER or MetaCyc_GHDE_5283_MONOMER or MetaCyc_GHDE_5409_MONOMER or MetaCyc_GHDE_5566_MONOMER or MetaCyc_GHDE_5571_MONOMER or MetaCyc_GHDE_5652_MONOMER or MetaCyc_GHDE_5671_MONOMER or MetaCyc_GHDE_5693_MONOMER or MetaCyc_GHDE_5755_MONOMER or MetaCyc_GHDE_5814_MONOMER or MetaCyc_GHDE_5988_MONOMER or MetaCyc_GHDE_953_MONOMER or MetaCyc_GHDE_970_MONOMER or MetaCyc_GHDE_3414_MONOMER or MetaCyc_GHDE_3627_MONOMER or MetaCyc_GHDE_4091_MONOMER or MetaCyc_GHDE_4159_MONOMER.
- H2O + fatty aldehyde + NAD(+) ⇌ 2 H(+) + NADH(2-) + a 2,3,4-saturated fatty acid in the intracellular. MNXR64144_i (EC 1.2.1.-), encoded by MetaCyc_GHDE_1833_MONOMER.
- H2O + a 2,3,4-saturated fatty acyl CoA ⇌ H(+) + CoA + a 2,3,4-saturated fatty acid in the intracellular. MNXR64197_i (EC 3.1.2.2), no gene assigned.
- H2O + prop-2-ynal + NAD(+) ⇌ 2 H(+) + NADH(2-) + propynoate in the intracellular. 2-Propyn-1-al:NAD+ oxidoreductase (EC 1.2.1.3), encoded by RER_18100 or RER_21070 or RER_33820 or RER_55650 or pREL1_0258. KEGG R02940.
- CoA + 2-oxoglutarate + NAD(+) ⇌ NADH(2-) + CO(2) + succinyl-CoA(5-) in the intracellular. 2-Oxoglutarate dehydrogenase complex (EC 1.2.1.52, 1.2.4.2, 1.8.1.4, 2.3.1.61), encoded by RER_15390 or RER_20810 or RER_36170 or RER_44440 or RER_45940 or RER_59830. KEGG R08549.
- 2 H(+) + 2-oxoglutarate + Enzyme N6-(lipoyl)lysine ⇌ CO(2) + [Dihydrolipoyllysine-residue succinyltransferase] S-succinyldihydrolipoyllysine in the intracellular. 2-oxoglutarate:[dihydrolipoyllysine-residue succinyltransferase]-lipoyllysine 2-oxidoreductase (decarboxylating, acceptor-succinylating) (EC 1.2.4.2), encoded by RER_15390 or RER_20810 or RER_36170 or RER_44440 or RER_45940 or RER_59830. KEGG R01700.
- NAD(+) + (2R,3S)-3-isopropylmalate(2-) ⇌ NADH(2-) + CO(2) + 4-methyl-2-oxopentanoate in the intracellular. RXN-13158.c (EC 1.1.1.85), encoded by RER_24010 or RER_33170 or MetaCyc_GHDE_2426_MONOMER or MetaCyc_GHDE_3357_MONOMER. KEGG R10052.
- H(+) + 4-methyl-2-oxopentanoate + an [apo BCAA dehydrogenase E2 protein] N6-lipoyl-L-lysine ⇌ a [apo BCAA dehydrogenase E2 protein] N6-S-[3-methylbutanoyl]dihydrolipoyl-L-lysine + CO(2) in the intracellular. MNXR61998_i (EC 1.2.4.4), encoded by MetaCyc_GHDE_4050_MONOMER or MetaCyc_GHDE_4051_MONOMER or MetaCyc_GHDE_6055_MONOMER or MetaCyc_GHDE_6056_MONOMER.
- NADH(2-) + 3-ammonio-2-oxopropyl phosphate(1-) + CO(2) ⇌ 4-(phosphonooxy)-L-threonine + NAD(+) in the intracellular. 4-(phosphonooxy)threonine:NAD oxidoreductase (EC 1.1.1.262), encoded by MetaCyc_GHDE_541_MONOMER. KEGG R05837.
- 3 H(+) + 2 NADH(2-) + L-histidine zwitterion ⇌ L-histidinol(1+) + H2O + 2 NAD(+) in the intracellular. L-Histidinol:NAD+ oxidoreductase (EC 1.1.1.23), encoded by RER_34520 or MetaCyc_GHDE_3493_MONOMER. KEGG R01158.
- H2O + NAD(+) + 3-chlorobenzaldehyde ⇌ 2 H(+) + NADH(2-) + 3-chlorobenzoate in the intracellular. MNXR24082_i (EC 1.2.1.28), encoded by MetaCyc_GHDE_5660_MONOMER.
- H(+) + NADH(2-) + an oxidized electron acceptor ⇌ AH2 + NAD(+) in the intracellular. NADH:acceptor oxidoreductase (EC 1.6.99.3, 1.6.99.5), encoded by MetaCyc_GHDE_3145_MONOMER or MetaCyc_GHDE_4507_MONOMER or MetaCyc_GHDE_5658_MONOMER or MetaCyc_GHDE_2742_MONOMER or MetaCyc_GHDE_2743_MONOMER or MetaCyc_GHDE_2744_MONOMER or MetaCyc_GHDE_2745_MONOMER or MetaCyc_GHDE_2746_MONOMER or MetaCyc_GHDE_2747_MONOMER or MetaCyc_GHDE_2748_MONOMER or MetaCyc_GHDE_2749_MONOMER or MetaCyc_GHDE_2750_MONOMER or MetaCyc_GHDE_2751_MONOMER or MetaCyc_GHDE_2752_MONOMER or MetaCyc_GHDE_2753_MONOMER or MetaCyc_GHDE_2754_MONOMER or MetaCyc_GHDE_2755_MONOMER. KEGG R00281.
- AH2 + fumarate(2-) ⇌ succinate(2-) + an oxidized electron acceptor in the intracellular. succinate:acceptor oxidoreductase (EC 1.3.99.1), encoded by RER_20420 or RER_20430 or RER_20440 or RER_20450 or RER_49500 or RER_55300 or RER_55310 or RER_55320 or MetaCyc_GHDE_2063_MONOMER or MetaCyc_GHDE_2064_MONOMER or MetaCyc_GHDE_2066_MONOMER or MetaCyc_GHDE_5602_MONOMER or MetaCyc_GHDE_5603_MONOMER or MetaCyc_GHDE_5604_MONOMER. KEGG R00412.
- 2 H(+) + 2-iminoacetate + 5'-deoxyadenosine + L-methionine zwitterion + 4-methylphenol + an oxidized electron acceptor ⇌ S-adenosyl-L-methionine + AH2 + L-tyrosine zwitterion in the intracellular. MNXR57578_i (EC 4.1.99.19), no gene assigned.
- 2 H(+) + 3 AH2 + heme b + 3 dioxygen ⇌ Fe(2+) + 3 H2O + biliverdin(2-) + carbon monoxide + 3 an oxidized electron acceptor in the intracellular. MNXR61977_i (EC 1.14.99.3), encoded by MetaCyc_GHDE_3238_MONOMER.
- 3 H(+) + 5'-deoxyadenosine + formate + L-methionine zwitterion + 4-amino-2-methyl-5-phosphonatomethylpyrimidine(2-) + carbon monoxide ⇌ S-adenosyl-L-methionine + 5-amino-1-(5-phosphonato-D-ribosyl)imidazol-3-ium in the intracellular. MNXR57577_i (EC 4.1.99.17), encoded by MetaCyc_GHDE_1507_MONOMER.
- precorrin-7: C44H52N4O14 + S-adenosyl-L-methionine ⇌ precorrin-8X(7-) + S-adenosyl-L-homocysteine + 2 H(+) in the intracellular. RXN-13826, encoded by MetaCyc_GHDE_3194_MONOMER.
- precorrin-6B + S-adenosyl-L-methionine ⇌ precorrin-7: C44H52N4O14 + S-adenosyl-L-homocysteine + CO(2) + 3 H(+) in the intracellular. RXN-13824, encoded by MetaCyc_GHDE_3194_MONOMER.
- S-adenosyl-L-homocysteine + cobalt-precorrin-5A ⇌ S-adenosyl-L-methionine + cobalt-precorrin-4 in the intracellular. MNXR37817_i (EC 2.1.1.133), encoded by MetaCyc_GHDE_3193_MONOMER.
- H(+) + S-adenosyl-L-methionine + cobalt-precorrin-3 ⇌ S-adenosyl-L-homocysteine + cobalt-precorrin-4 in the intracellular. MNXR37816_i (EC 2.1.1.131), encoded by MetaCyc_GHDE_3178_MONOMER.
- H(+) + precorrin-3A(7-) + S-adenosyl-L-homocysteine ⇌ S-adenosyl-L-methionine + precorrin-2(7-) in the intracellular. MNXR4115_i (EC 2.1.1.130), encoded by MetaCyc_GHDE_3178_MONOMER.
- 4 H(+) + cobalt-precorrin-2 ⇌ precorrin-2(7-) + Co(2+) in the intracellular. MNXR63613_i (EC 4.99.1.3), no gene assigned.
- S-adenosyl-L-homocysteine + precorrin-2(7-) ⇌ S-adenosyl-L-methionine + precorrin-1(8-) in the intracellular. MNXR6043_i (EC 2.1.1.107), encoded by MetaCyc_GHDE_1662_MONOMER.
- H(+) + S-adenosyl-L-homocysteine + precorrin-1(8-) ⇌ S-adenosyl-L-methionine + uroporphyrinogen III(8-) in the intracellular. S-adenosyl-L-methionine:uroporphyrinogen-III C-methyltransferase (EC 2.1.1.107), encoded by MetaCyc_GHDE_1662_MONOMER. KEGG R07237.
- H(+) + S-adenosyl-L-homocysteine + N1-methylguanine9 in tRNA ⇌ guanine9 in tRNA + S-adenosyl-L-methionine in the intracellular. MNXR57541_i (EC 2.1.1.221), encoded by MetaCyc_GHDE_2474_MONOMER.
- H(+) + S-adenosyl-L-homocysteine + N1-methylguanine37 in tRNA ⇌ guanine37 in tRNA + S-adenosyl-L-methionine in the intracellular. MNXR57540_i (EC 2.1.1.228), encoded by MetaCyc_GHDE_2474_MONOMER.
- 2 H(+) + precorrin-4(8-) + S-adenosyl-L-homocysteine ⇌ S-adenosyl-L-methionine + precorrin-3B in the intracellular. MNXR36765_i (EC 2.1.1.131), encoded by MetaCyc_GHDE_3178_MONOMER.
- H2O + NAD(+) + precorrin-3B ⇌ H(+) + NADH(2-) + precorrin-3A(7-) + dioxygen in the intracellular. MNXR37261_i (EC 1.14.13.83), encoded by MetaCyc_GHDE_3176_MONOMER.
- H(+) + NADH(2-) + 2D-2,3,5/4,6-pentahydroxycyclohexanone ⇌ myo-inositol + NAD(+) in the intracellular. MNXR37199_i (EC 1.1.1.18), encoded by MetaCyc_GHDE_2037_MONOMER or MetaCyc_GHDE_2050_MONOMER or MetaCyc_GHDE_2053_MONOMER.
- H2O + 1D-myo-inositol (2) monophosphate ⇌ myo-inositol + phosphate in the intracellular. MNXR63326_i, no gene assigned.
- H2O + myo-inositol monophosphate ⇌ myo-inositol + phosphate in the intracellular. MNXR37344_i (EC 3.1.3.25), encoded by MetaCyc_GHDE_2846_MONOMER or MetaCyc_GHDE_3485_MONOMER.
- H2O + 1D-myo-inositol 6-phosphate(2-) ⇌ myo-inositol + phosphate in the intracellular. MNXR58022_i (EC 3.1.3.25), no gene assigned.
- myo-inositol + phosphate ⇌ 1D-myo-inositol (5)-monophosphate + H2O in the intracellular. MNXR62244_i (EC 3.1.3.25), no gene assigned.
- H(+) + NADH(2-) + 3-chlorobenzaldehyde ⇌ NAD(+) + 3-chlorobenzyl alcohol in the intracellular. MNXR10135_i (EC 1.1.1.90), encoded by MetaCyc_GHDE_808_MONOMER or MetaCyc_GHDE_4853_MONOMER or MetaCyc_GHDE_5542_MONOMER.
- H(+) + NADH(2-) + an aromatic aldehyde ⇌ phenol + NAD(+) in the intracellular. MNXR61882_i (EC 1.1.1.90), encoded by MetaCyc_GHDE_808_MONOMER or MetaCyc_GHDE_4853_MONOMER or MetaCyc_GHDE_5542_MONOMER.
- H(+) + phenol + sulfate ⇌ aryl sulfate + H2O in the intracellular. aryl-sulfate sulfohydrolase (EC 3.1.6.1), encoded by MetaCyc_GHDE_128_MONOMER or MetaCyc_GHDE_1979_MONOMER or MetaCyc_GHDE_1208_MONOMER or MetaCyc_GHDE_1626_MONOMER or MetaCyc_GHDE_4580_MONOMER or MetaCyc_GHDE_5417_MONOMER. KEGG R01243.
- H(+) + NADH(2-) + a trans tetradec-2-enoyl-[acp] ⇌ a myristoyl-[acp] + NAD(+) in the intracellular. MNXR23953_i (EC 1.3.1.9), encoded by MetaCyc_GHDE_3109_MONOMER.
- H(+) + a myristoyl-[acp] + malonyl-CoA ⇌ CoA + CO(2) + a 3-oxo-palmitoyl-[acp] in the intracellular. MNXR63797_i (EC 2.3.1.41), encoded by MetaCyc_GHDE_3925_MONOMER or MetaCyc_GHDE_6360_MONOMER.
- H(+) + NADPH + a 3-oxo-palmitoyl-[acp] ⇌ an (R)-3-hydroxypalmitoyl-[acp] + NADP(+) in the intracellular. MNXR23882_i (EC 1.1.1.100), no gene assigned.
- H2O + a trans hexadecenoyl-[acp] ⇌ an (R)-3-hydroxypalmitoyl-[acp] in the intracellular. MNXR20008_i (EC 4.2.1.59), no gene assigned.
- H(+) + 2 reduced ferredoxin + NADP(+) ⇌ 2 oxidized ferredoxin + NADPH in the intracellular. Ferredoxin:NADP+ oxidoreductase (EC 1.18.1.2), encoded by MetaCyc_GHDE_824_MONOMER or MetaCyc_GHDE_827_MONOMER or MetaCyc_GHDE_1238_MONOMER or MetaCyc_GHDE_1460_MONOMER or MetaCyc_GHDE_5041_MONOMER or MetaCyc_GHDE_5703_MONOMER. KEGG R01195.
- CO(2) + 2 reduced ferredoxin + succinyl-CoA ⇌ CoA + 2 oxidized ferredoxin + 2-oxoglutarate in the intracellular. MNXR61480_i (EC 1.2.7.3), no gene assigned.
- 2-oxoglutarate + L-lysinium(1+) ⇌ allysine zwitterion + L-glutamate in the intracellular. L-Lysine:2-oxoglutarate 6-aminotransferase (EC 2.6.1.36), encoded by RER_21100 or MetaCyc_GHDE_2131_MONOMER. KEGG R00457.
- 2-oxoglutarate + aromatic amino acid ⇌ L-glutamate + an aromatic oxo-acid in the intracellular. MNXR61606_i (EC 2.6.1.57), encoded by MetaCyc_GHDE_317_MONOMER.
- dTDP-4-amino-4,6-dideoxy-D-galactose + 2-oxoglutarate ⇌ dTDP-4-dehydro-6-deoxy-alpha-D-glucose + L-glutamate in the intracellular. dTDP-4-amino-4,6-dideoxy-D-galactose:2-oxoglutarate aminotransferase (EC 2.6.1.-, 2.6.1.59), encoded by MetaCyc_GHDE_2480_MONOMER. KEGG R04438.
- 2 H2O + 2 ATP + 2 L-glutamine zwitterion + cobyrinate ⇌ 3 H(+) + 2 ADP + 2 L-glutamate + 2 phosphate + cob(II)yrinic acid a,c diamide(4-) in the intracellular. MNXR63614_i (EC 6.3.5.11), encoded by MetaCyc_GHDE_2635_MONOMER.
- 3 H(+) + flavin mononucleotide + 2 cob(I)yrinate a,c-diamide ⇌ FMNH2 + 2 cob(II)yrinic acid a,c diamide(4-) in the intracellular. MNXR62101_i (EC 1.16.8.1), no gene assigned.
- H(+) + NADH(2-) + FMNH2 + dioxygen ⇌ 5,6-dimethylbenzimidazole + D-erythrose 4-phosphate(2-) + unknown + NAD(+) in the intracellular. MNXR23444_i (EC 1.14.99.40), encoded by MetaCyc_GHDE_2361_MONOMER.
- H(+) + NADH(2-) + a trans-octadec-2-enoyl-[acp] ⇌ a stearoyl-[acp] + NAD(+) in the intracellular. MNXR23934_i (EC 1.3.1.9), encoded by MetaCyc_GHDE_3109_MONOMER.
- a stearoyl-[acp] + CoA ⇌ stearoyl-CoA(4-) + holo-[acyl-carrier protein] in the intracellular. RXN3O-5304, encoded by MetaCyc_GHDE_6360_MONOMER.
- CO(2) + a 3-oxoacyl-[acp] + holo-[acyl-carrier protein] ⇌ a 2,3,4-saturated fatty acyl-[acp] + a malonyl-[acp] in the intracellular. MNXR36837_i (EC 2.3.1.41), encoded by MetaCyc_GHDE_3925_MONOMER or MetaCyc_GHDE_6360_MONOMER.
- H(+) + NADH(2-) + a trans-2-enoyl-[acyl-carrier protein] ⇌ a 2,3,4-saturated fatty acyl-[acp] + NAD(+) in the intracellular. MNXR20330_i (EC 1.3.1.9), encoded by MetaCyc_GHDE_3109_MONOMER.
- H(+) + a trans-2-enoyl-[acyl-carrier protein] + NADPH ⇌ NADP(+) + a 2,3,4-saturated fatty acyl-[acp] in the intracellular. MNXR20331_i (EC 1.3.1.10), encoded by MetaCyc_GHDE_3925_MONOMER or MetaCyc_GHDE_6360_MONOMER.
- a 1,2-diacylglycerol-3-phosphate + holo-[acyl-carrier protein] ⇌ 1-acyl-sn-glycerol 3-phosphate + a 2,3,4-saturated fatty acyl-[acp] in the intracellular. MNXR63931_i (EC 2.3.1.51), encoded by MetaCyc_GHDE_1646_MONOMER or MetaCyc_GHDE_2401_MONOMER.
- sn-glycerol 3-phosphate(2-) + acyl-[acyl-carrier protein] ⇌ 1-acyl-sn-glycerol 3-phosphate + holo-[acyl-carrier protein] in the intracellular. acyl-ACP:sn-glycerol-3-phosphate 1-O-acyltransferase (EC 2.3.1.15), encoded by MetaCyc_GHDE_1647_MONOMER. KEGG R09380.
- a 1,2-diacylglycerol-3-phosphate + holo-[acyl-carrier protein] ⇌ 1-acyl-sn-glycerol 3-phosphate + acyl-[acyl-carrier protein] in the intracellular. acyl-ACP:1-acyl-sn-glycerol-3-phosphate 2-O-acyltransferase (EC 2.3.1.51), encoded by MetaCyc_GHDE_1646_MONOMER or MetaCyc_GHDE_2401_MONOMER. KEGG R09381.
- H(+) + NADH(2-) + a trans-2-enoyl-[acyl-carrier protein] ⇌ NAD(+) + acyl-[acyl-carrier protein] in the intracellular. acyl-[acyl-carrier-protein]:NAD+ oxidoreductase (EC 1.3.1.9), encoded by MetaCyc_GHDE_3109_MONOMER. KEGG R01403.
- acyl-[acyl-carrier protein] + a reduced flavodoxin + dioxygen ⇌ a 7-hydroxy-long-chain acyl-[acp]: + an oxidized flavodoxin + H2O in the intracellular. RXN-13835, no gene assigned.
- H(+) + an oxidized flavodoxin + NADPH ⇌ a reduced flavodoxin + NADP(+) in the intracellular. MNXR20356_i (EC 1.18.1.2), encoded by MetaCyc_GHDE_824_MONOMER or MetaCyc_GHDE_827_MONOMER or MetaCyc_GHDE_1238_MONOMER or MetaCyc_GHDE_1460_MONOMER or MetaCyc_GHDE_5041_MONOMER or MetaCyc_GHDE_5703_MONOMER.
- 7-oxoheptanoyl-[acyl-carrier-protein]: + an oxidized flavodoxin + H2O ⇌ a pimelyl-[acp] + a reduced flavodoxin + H(+) in the intracellular. RXN-13837, no gene assigned.
- H(+) + a pimelyl-[acp] + methanol ⇌ a pimelyl-[acp] methyl ester + H2O in the intracellular. MNXR21513_i (EC 3.1.1.85), no gene assigned.
- H(+) + an enoylpimelyl-[acp] methyl ester + NADPH ⇌ a pimelyl-[acp] methyl ester + NADP(+) in the intracellular. MNXR21512_i (EC 1.3.1.10), no gene assigned.
- H(+) + 2 nitrate + NADP(+) ⇌ 2 nitric oxide + 2 dioxygen + NADPH in the intracellular. nitric oxide, NADPH2:oxygen oxidoreductase (EC 1.14.12.17), encoded by MetaCyc_GHDE_5615_MONOMER. KEGG R05725.
- H(+) + 2-iminoacetate + hydrogen peroxide ⇌ glycine + dioxygen in the intracellular. MNXR22261_i (EC 1.4.3.19), no gene assigned.
- H2O + 4-hydroxy-2-nonenal-[Cys-Gly] conjugate ⇌ glycine + 4-hydroxy-2-nonenal-[L-Cys] conjugate in the intracellular. MNXR63160_i (EC 3.4.11.2), encoded by MetaCyc_GHDE_3270_MONOMER.
- S-alkyl-L-cysteine + glycine ⇌ a [Cys-Gly]-S-conjugate + H2O in the intracellular. MNXR36124_i (EC 3.4.11.2), encoded by MetaCyc_GHDE_3270_MONOMER.
- glycine + a [glycine-cleavage complex H protein] N6-lipoyl-L-lysine ⇌ a [glycine-cleavage complex H protein] N6-aminomethyldihydrolipoyl-L-lysine + CO(2) in the intracellular. MNXR20389_i (EC 1.4.4.2), encoded by MetaCyc_GHDE_3256_MONOMER.
- a [glycine-cleavage complex H protein] N6-aminomethyldihydrolipoyl-L-lysine + (6S)-5,6,7,8-tetrahydrofolate ⇌ a [glycine-cleavage complex H protein] N6-dihydrolipoyl-L-lysine + NH4(+) + (6R)-5,10-methylenetetrahydrofolate in the intracellular. MNXR20390_i (EC 2.1.2.10), encoded by MetaCyc_GHDE_3656_MONOMER.
- H(+) + NADH(2-) + a [glycine-cleavage complex H protein] N6-lipoyl-L-lysine ⇌ a [glycine-cleavage complex H protein] N6-dihydrolipoyl-L-lysine + NAD(+) in the intracellular. MNXR23378_i (EC 1.8.1.4), no gene assigned.
- H(+) + NADH(2-) + a trans hex-2-enoyl-[acp] ⇌ a hexanoyl-[acp] + NAD(+) in the intracellular. MNXR23949_i (EC 1.3.1.9), no gene assigned.
- H(+) + a hexanoyl-[acp] + malonyl-CoA ⇌ CoA + CO(2) + a 3-oxo-octanoyl-[acp] in the intracellular. MNXR63793_i (EC 2.3.1.41), encoded by MetaCyc_GHDE_3925_MONOMER or MetaCyc_GHDE_6360_MONOMER.
- H(+) + NADPH + a 3-oxo-octanoyl-[acp] ⇌ a (R)-3-hydroxyoctanoyl-[acp] + NADP(+) in the intracellular. MNXR23868_i (EC 1.1.1.100), no gene assigned.
- H2O + a trans oct-2-enoyl-[acp] ⇌ a (R)-3-hydroxyoctanoyl-[acp] in the intracellular. MNXR20007_i (EC 4.2.1.59), no gene assigned.
- 3 H(+) + NADP(+) + divinyl protochlorophyllide a ⇌ NADPH + 131-oxo-magnesium-protoporphyrin IX 13-monomethyl ester in the intracellular. MNXR37828_i (EC 1.14.13.-), no gene assigned.
- 3 H(+) + NADP(+) + 131-oxo-magnesium-protoporphyrin IX 13-monomethyl ester ⇌ NADPH + 131-hydroxy-magnesium-protoporphyrin IX 13-monomethyl ester in the intracellular. MNXR37827_i (EC 1.14.13.-), no gene assigned.
- H2O + NADPH + magnesium-protoporphyrin IX 13-monomethyl ester ⇌ 3 H(+) + NADP(+) + 131-hydroxy-magnesium-protoporphyrin IX 13-monomethyl ester in the intracellular. MNXR52397_i (EC 1.14.13.-), no gene assigned.
- H(+) + NADPH + precorrin-6A ⇌ NADP(+) + precorrin-6B in the intracellular. MNXR32099_i (EC 1.3.1.54), encoded by MetaCyc_GHDE_3192_MONOMER.
- H(+) + oxalatosuccinate(3-) + NADPH ⇌ D-threo-isocitrate(3-) + NADP(+) in the intracellular. MNXR5632_i (EC 1.1.1.-, 1.1.1.42), encoded by MetaCyc_GHDE_2026_MONOMER.
- D-threo-isocitrate(3-) + NADP(+) ⇌ CO(2) + 2-oxoglutarate + NADPH in the intracellular. MNXR3069_i (EC 1.1.1.42), encoded by MetaCyc_GHDE_2026_MONOMER.
- 2 H(+) + a [2-oxoglutarate dehydrogenase E2 protein] N6-lipoyl-L-lysine + 2-oxoglutarate ⇌ a [2-oxoglutarate dehydrogenase E2 protein] N6-S-succinyldihydrolipoyl-L-lysine + CO(2) in the intracellular. MNXR19607_i (EC 1.2.4.2), encoded by MetaCyc_GHDE_3686_MONOMER or MetaCyc_GHDE_4183_MONOMER.
- H(+) + a [2-oxoglutarate dehydrogenase E2 protein] N6-dihydrolipoyl-L-lysine + succinyl-CoA ⇌ CoA + a [2-oxoglutarate dehydrogenase E2 protein] N6-S-succinyldihydrolipoyl-L-lysine in the intracellular. MNXR63852_i (EC 2.3.1.61), no gene assigned.
- H(+) + formate ⇌ CO(2) + H2 in the intracellular. R09094, encoded by MetaCyc_GHDE_2013_MONOMER. KEGG R09094.
- CoA + 2-oxoglutarate + NAD(+) ⇌ NADH(2-) + CO(2) + succinyl-CoA in the intracellular. MNXR61625_i, encoded by MetaCyc_GHDE_4660_MONOMER.
- H2O + (S)-2,3,4,5-tetrahydrodipicolinate(2-) + succinyl-CoA ⇌ CoA + L-2-succinylamino-6-oxoheptanedioate(3-) in the intracellular. MNXR64196_i (EC 2.3.1.117), encoded by MetaCyc_GHDE_4233_MONOMER.
- (R)-methylmalonyl-CoA ⇌ succinyl-CoA in the intracellular. MNXR62033_i (EC 5.4.99.2), encoded by MetaCyc_GHDE_3122_MONOMER or MetaCyc_GHDE_3123_MONOMER.
- CoA + O-succinyl-L-homoserinate(1-) ⇌ L-homoserine zwitterion + succinyl-CoA in the intracellular. MNXR61980_i (EC 2.3.1.46), no gene assigned.
- CoA + 3-oxoadipyl-CoA(5-) ⇌ acetyl-CoA(4-) + succinyl-CoA in the intracellular. MNXR63213_i (EC 2.3.1.174), encoded by MetaCyc_GHDE_4330_MONOMER or MetaCyc_GHDE_5363_MONOMER.
- succinate(2-) + 4-methyl-3-oxoadipyl-CoA ⇌ 4-methyl-3-oxoadipate + succinyl-CoA in the intracellular. MNXR62144_i (EC 2.8.3.6), encoded by MetaCyc_GHDE_2104_MONOMER or MetaCyc_GHDE_2105_MONOMER or MetaCyc_GHDE_5356_MONOMER or MetaCyc_GHDE_5357_MONOMER.
- 3-oxoadipate + succinyl-CoA ⇌ 3-oxoadipyl-CoA(5-) + succinate(2-) in the intracellular. MNXR61631_i (EC 2.8.3.6), encoded by MetaCyc_GHDE_2104_MONOMER or MetaCyc_GHDE_2105_MONOMER or MetaCyc_GHDE_5356_MONOMER or MetaCyc_GHDE_5357_MONOMER.
- H(+) + succinate(2-) + cystathionine ⇌ L-cysteine zwitterion + O-succinyl-L-homoserinate(1-) in the intracellular. R02508 (EC 2.5.1.48), encoded by RER_42650. KEGG R02508.
- H(+) + thioredoxin + trioxidosulfanidosulfate(1-) + O-acetyl-L-serine zwitterion ⇌ thioredoxin disulfide + acetate + L-cysteine zwitterion + HSO(3)(-) in the intracellular. O3-acetyl-L-serine:thiosulfate 2-amino-2-carboxyethyltransferase (reducing, L-cysteine-forming) (EC 2.5.1.47, 2.5.1.49, 4.2.99.8), encoded by RER_10910 or RER_16760 or RER_20030 or RER_51650. KEGG R04859.
- citrate ⇌ acetate + oxaloacetate in the intracellular. citrate oxaloacetate-lyase (forming acetate from the pro-S carboxymethyl group of citrate) (EC 4.1.3.6), encoded by RER_18340 or RER_25480 or RER_41490 or RER_51890 or RER_46120 or RER_46160 or RER_50290 or MetaCyc_GHDE_1857_MONOMER or MetaCyc_GHDE_2575_MONOMER or MetaCyc_GHDE_4210_MONOMER or MetaCyc_GHDE_5260_MONOMER. KEGG R00362.
- citrate + a [citrate-lyase] (acetyl form) ⇌ a [citrate-lyase] (citryl form) + acetate in the intracellular. MNXR20229_i (EC 2.8.3.10), encoded by MetaCyc_GHDE_1857_MONOMER or MetaCyc_GHDE_2575_MONOMER or MetaCyc_GHDE_4210_MONOMER or MetaCyc_GHDE_5260_MONOMER.
- oxaloacetate + a [citrate-lyase] (acetyl form) ⇌ a [citrate-lyase] (citryl form) in the intracellular. MNXR20228_i (EC 4.1.3.34), encoded by MetaCyc_GHDE_1857_MONOMER or MetaCyc_GHDE_2575_MONOMER or MetaCyc_GHDE_4210_MONOMER or MetaCyc_GHDE_5260_MONOMER.
- H(+) + acetate + L-methionine zwitterion ⇌ methanethiol + O-acetyl-L-homoserine zwitterion in the intracellular. O-acetyl-L-homoserine:methanethiol 3-amino-3-carboxypropyltransferase (EC 2.5.1.49, 4.2.99.10), encoded by MetaCyc_GHDE_2024_MONOMER or MetaCyc_GHDE_5236_MONOMER. KEGG R00651.
- 1-methylthio-xylulose 5-phosphate: C6H11O7PS + 2 H(+) ⇌ 1-deoxy-D-xylulose 5-phosphate(2-) + methanethiol in the intracellular. RXN-14007, no gene assigned.
- 4-methyl-5-(2-phosphonatooxyethyl)thiazole(2-) ⇌ C15815 + 1-deoxy-D-xylulose 5-phosphate(2-) + L-tyrosine zwitterion in the intracellular. R07464, encoded by RER_14820. KEGG R07464.
- 2-iminoacetate + C15815 + L-tyrosine zwitterion ⇌ 4-methyl-5-(2-phosphonatooxyethyl)thiazole(2-) in the intracellular. R07465, encoded by RER_14820. KEGG R07465.
- 2-iminoacetate + 1-deoxy-D-xylulose 5-phosphate(2-) + a thiocarboxy-adenylated-[ThiS-Protein] ⇌ a ThiS sulfur-carrier protein + 2 H2O + (R,Z)- 2-(2-carboxy-4-methylthiazol-5(2H)-ylidene)ethyl phosphate in the intracellular. MNXR24802_i (EC 2.8.1.10), encoded by MetaCyc_GHDE_1501_MONOMER.
- diphosphate(3-) + a carboxy-adenylated-[ThiS sulfur-carrier protein] ⇌ a ThiS sulfur-carrier protein + ATP in the intracellular. MNXR24017_i (EC 2.7.7.73), no gene assigned.
- 2 H(+) + 2-Methyl-4-amino-5-hydroxymethylpyrimidine diphosphate + (R,Z)- 2-(2-carboxy-4-methylthiazol-5(2H)-ylidene)ethyl phosphate ⇌ diphosphate(3-) + CO(2) + thiamine(1+) monophosphate(2-) in the intracellular. MNXR62641_i (EC 2.5.1.3), encoded by MetaCyc_GHDE_1498_MONOMER.
- H(+) + 2-acetyllactate + an oxidized electron acceptor ⇌ CO(2) + butane-2,3-dione + AH2 in the intracellular. MNXR63289_i, no gene assigned.
- 2 H(+) + H2O + adonirubin + an oxidized electron acceptor ⇌ AH2 + dioxygen + 3-hydroxyechinenone in the intracellular. MNXR63475_i (EC 1.14.99.-), no gene assigned.
- H2O + 3-hydroxyechinenone + an oxidized electron acceptor ⇌ AH2 + echinenone + dioxygen in the intracellular. MNXR63474_i (EC 1.14.99.-), no gene assigned.
- 2 H(+) + H2O + astaxanthin + an oxidized electron acceptor ⇌ AH2 + adonixanthin + dioxygen in the intracellular. MNXR63466_i (EC 1.14.99.-), no gene assigned.
- 2 H(+) + H2O + adonixanthin + an oxidized electron acceptor ⇌ AH2 + dioxygen + zeaxanthin in the intracellular. MNXR63465_i (EC 1.14.99.-), no gene assigned.
- H2O + astaxanthin + an oxidized electron acceptor ⇌ AH2 + adonirubin + dioxygen in the intracellular. MNXR63464_i (EC 1.14.99.-), no gene assigned.
- H2O + adonirubin + an oxidized electron acceptor ⇌ AH2 + canthaxanthin + dioxygen in the intracellular. MNXR63463_i (EC 1.14.99.-), no gene assigned.
- 2 H(+) + H2O + canthaxanthin + an oxidized electron acceptor ⇌ AH2 + echinenone + dioxygen in the intracellular. MNXR63462_i (EC 1.14.99.-), no gene assigned.
- an oxidized electron acceptor + cholest-4-en-3-one ⇌ cholest-dien-3-one + AH2 in the intracellular. MNXR62664_i (EC 1.3.99.4), encoded by MetaCyc_GHDE_754_MONOMER or MetaCyc_GHDE_1259_MONOMER or MetaCyc_GHDE_2981_MONOMER or MetaCyc_GHDE_3401_MONOMER or MetaCyc_GHDE_5176_MONOMER.
- 3-oxosteroid + an oxidized electron acceptor ⇌ a 3-oxo-D1-steroid + AH2 in the intracellular. MNXR61632_i (EC 1.3.99.4), encoded by MetaCyc_GHDE_754_MONOMER or MetaCyc_GHDE_1259_MONOMER or MetaCyc_GHDE_2981_MONOMER or MetaCyc_GHDE_3401_MONOMER or MetaCyc_GHDE_5176_MONOMER.
- 3-oxo-23,24-bisnorchol-4-en-22-oyl-CoA + an oxidized electron acceptor ⇌ 3-one-23,24-bisnorchol-1,4-dien-22-yl-CoA + AH2 in the intracellular. MNXR62676_i (EC 1.3.99.4), encoded by MetaCyc_GHDE_754_MONOMER or MetaCyc_GHDE_1259_MONOMER or MetaCyc_GHDE_2981_MONOMER or MetaCyc_GHDE_3401_MONOMER or MetaCyc_GHDE_5176_MONOMER.
- 3-oxo-24-ethyl-cholest-4,24-dien-26-oyl-CoA + AH2 ⇌ 3-oxo-24-ethyl-cholest-4-en-26-oyl-CoA + an oxidized electron acceptor in the intracellular. MNXR62687_i (EC 1.3.99.-), no gene assigned.
- 2 H(+) + 3-oxo-24-ethyl-cholest-4-en-26-oate + CoA + ATP ⇌ 3-oxo-24-ethyl-cholest-4-en-26-oyl-CoA + diphosphate(3-) + AMP in the intracellular. MNXR22363_i (EC 6.2.1.-), no gene assigned.
- H(+) + an apo glycine-cleavage complex H protein + lipoate + ATP ⇌ diphosphate(3-) + AMP + a [glycine-cleavage complex H protein] N6-lipoyl-L-lysine in the intracellular. MNXR24114_i (EC 2.7.7.63), encoded by MetaCyc_GHDE_2710_MONOMER.
- AMP + a [glycine-cleavage complex H protein] N6-lipoyl-L-lysine ⇌ an apo glycine-cleavage complex H protein + lipoyl-AMP(1-) in the intracellular. MNXR62758_i (EC 2.7.7.63), encoded by MetaCyc_GHDE_2710_MONOMER.